Organism: Escherichia coli K-12 MG1655
Source: ECMDB

## Reactions of these enzymes among the pathway's metabolites
1. Dihydroxyacetone phosphate + Hydrogen Ion + NADPH => NADP + Glycerol 3-phosphate; enzyme: Glycerol-3-phosphate dehydrogenase [NAD(P)+] (gpsA)
2. DG(19:1(9Z)/18:1(9Z)/0:0) + Hydrogen Ion + Cytidine triphosphate => Pyrophosphate + CDP-DG(19:1(9Z)/18:1(9Z)); enzyme: Phosphatidate cytidylyltransferase (cdsA)
3. CDP-DG(19:1(9Z)/18:1(9Z)) + Glycerol 3-phosphate => Hydrogen Ion + Cytidine monophosphate + PGP(18:1(9Z)/18:1(9Z)); enzyme: CDP-diacylglycerol--glycerol-3-phosphate 3-phosphatidyltransferase (pgsA)
4. CDP-DG(19:1(9Z)/18:1(9Z)) + Glycerol 3-phosphate => PGP(16:0/16:0) + Cytidine monophosphate + Hydrogen Ion; enzyme: CDP-diacylglycerol--glycerol-3-phosphate 3-phosphatidyltransferase (pgsA)
5. PGP(16:0/16:0) + Water => PG(16:0/16:0) + Phosphate; enzyme: Phosphatidylglycerophosphatase A (pgpA), Phosphatidylglycerophosphatase B (pgpB)
6. PS(16:0/16:1(9Z)) + Hydrogen Ion => PE(15:0/16:1(9Z)) + Carbon dioxide; enzyme: Phosphatidylserine decarboxylase proenzyme (psd)

## Proteins
1-acyl-sn-glycerol-3-phosphate acyltransferase (plsC, b3018, P26647); Acyl carrier protein (acpP, b1094, P0A6A8); CDP-diacylglycerol--glycerol-3-phosphate 3-phosphatidyltransferase (pgsA, b1912, P0ABF8); CDP-diacylglycerol--serine O-phosphatidyltransferase (pssA, b2585, P23830); Cardiolipin synthase C (clsC, b1046, P75919); Glycerol-3-phosphate acyltransferase (plsB, b4041, P0A7A7); Glycerol-3-phosphate dehydrogenase [NAD(P)+] (gpsA, b3608, P0A6S7); Phosphatidate cytidylyltransferase (cdsA, b0175, P0ABG1); Phosphatidylglycerophosphatase A (pgpA, b0418, P18200); Phosphatidylglycerophosphatase B (pgpB, b1278, P0A924); Phosphatidylserine decarboxylase proenzyme (psd, b4160, P0A8K1)

## Metabolites
CDP-DG(19:1(9Z)/18:1(9Z)); CL(15:0cyclo/16:1(9Z)/16:0/16:0); Carbon dioxide; Coenzyme A; Cytidine monophosphate; Cytidine triphosphate; DG(19:1(9Z)/18:1(9Z)/0:0); Dihydroxyacetone phosphate; Ethanolamine; Glycerol 3-phosphate; Hydrogen ion; L-Serine; LPA(18:1(9Z)/0:0); NADP; NADPH; Octadecenoyl-CoA (N-C18:1CoA); PE(15:0/16:1(9Z)); PG(16:0/16:0); PGP(16:0/16:0); PGP(18:1(9Z)/18:1(9Z)); PS(16:0/16:1(9Z)); PS(19:iso/18:1(9Z)); Phosphate; Pyrophosphate; Stearoyl-CoA; Water

Pathway: phospholipid biosynthesis CL(15:0cyclo/16:1(9Z)/16:0/16:0) (PW001124)